Purine metabolism in Fructilactobacillus fructivorans
Subsystem of Lactobacillus fructivorans KCTC 3543 DSM 20203 (ModelSEED/AGORA2_models), a genome-scale metabolic model of Fructilactobacillus fructivorans. It holds 3 reactions and 6 genes.
The model file names no subsystems; reactions are grouped by the subsystem or pathway that their identifiers have in BiGG, VMH, KEGG or MetaCyc, so a group may be only a fragment of its pathway.

1. Allatoin transport in via proton symport (ALLTNt2r)
   Allantoin [extracellular] + H+ [extracellular] <-> Allantoin [cytoplasm] + H+ [cytoplasm]
   Genes: FC73_RS06680 or FC73_RS00040

2. Deoxyadenosine Kinase (DADNK), EC 2.7.1.145, 2.7.1.74, 2.7.1.76
   ATP + 2-deoxyadenosine -> ADP + dAMP(2-) + H+  (cytoplasm)
   Genes: (FC73_RS00115 or FC73_RS05935) and (FC73_RS00115 or FC73_RS05935)

3. Guanosine ribohydrolase (GNNUC), EC 3.2.2.1
   Guanosine + H2O -> Guanine + D-ribose  (cytoplasm)
   Genes: FC73_RS05120 or FC73_RS04890